One subsystem of AGORA 1.03 Anaerotruncus colihominis DSM 17241, a genome-scale metabolic model of Anaerotruncus colihominis DSM 17241: 14 reactions and 19 genes.

1. N-Acetylneuraminate lyase, EC 4.1.3.3
   N-acetylneuraminate => N-acetyl-D-mannosamine + pyruvate  (cytosol)
   Genes: 445972.6.peg.2004 or 445972.6.peg.2082

2. N-Acetyl-D-Mannosamine Kinase, EC 2.7.1.60
   N-acetyl-D-mannosamine + ATP => N-acetyl-D-mannosamine 6-phosphate(2-) + ADP + H+  (cytosol)

3. N-acetylmannosamine 6-phosphate epimerase, EC 5.1.3.9
   N-acetyl-D-mannosamine 6-phosphate(2-) <=> N-acetyl-D-glucosamine 6-phosphate(2-)  (cytosol)
   Genes: 445972.6.peg.2088

4. N-Acetylglucosamine-6-Phosphate Deacetylase, EC 3.5.1.25
   N-acetyl-D-glucosamine 6-phosphate(2-) + H2O => acetate + D-Glucosamine 6-phosphate  (cytosol)
   Genes: 445972.6.peg.2267

5. Glucosamine-6-Phosphate Deaminase, EC 3.5.99.6
   D-Glucosamine 6-phosphate + H2O => D-Fructose 6-phosphate + Ammonium  (cytosol)
   Genes: 445972.6.peg.2258 or 445972.6.peg.2268 or 445972.6.peg.2817

6. Glutamine-Fructose-6-Phosphate Transaminase, EC 2.6.1.16
   D-Fructose 6-phosphate + L-glutamine => D-Glucosamine 6-phosphate + L-glutamate(1-)  (cytosol)
   Genes: 445972.6.peg.3826

7. Hexosaminidase, EC 3.2.1.52
   N,N-diacetylchitobiose + H2O <=> 2 N-acetyl-D-glucosamine  (cytosol)
   Genes: 445972.6.peg.1112

8. N-Acetylglucosamine Kinase, EC 2.7.1.59
   N-acetyl-D-glucosamine + ATP => N-acetyl-D-glucosamine 6-phosphate(2-) + ADP + H+  (cytosol)

9. CDPglucose 4,6-hydro-lyase
   CDPglucose => CDP-4-dehydro-6-deoxy-D-glucose + H2O  (cytosol)
   Genes: 445972.6.peg.1164

10. UDP-N-Acetylglucosamine Diphosphorylase, EC 2.7.7.23
   N-Acetyl-D-glucosamine 1-phosphate + H+ + UTP => Diphosphate + UDP-N-acetyl-alpha-D-glucosamine(2-)  (cytosol)
   Genes: 445972.6.peg.3258

11. UDP-N-Acetylglucosamine 4-Epimerase, EC 5.1.3.2, 5.1.3.7
   UDP-N-acetyl-alpha-D-glucosamine(2-) <=> UDP-N-acetyl-D-galactosamine(2-)  (cytosol)
   Genes: (445972.6.peg.1163 and 445972.6.peg.1167) or 445972.6.peg.893

12. UDP-N-acetylglucosamine acyltransferase, EC 2.3.1.129
   (R)-3-Hydroxytetradecanoyl-[acyl-carrier protein] + UDP-N-acetyl-alpha-D-glucosamine(2-) <=> acyl carrier protein + UDP-3-O-(3-hydroxytetradecanoyl)-N-acetylglucosamine  (cytosol)

13. UDP-N-acetylglucosamine 1-carboxyvinyltransferase (EC 2.5.1.7)
   Phosphoenolpyruvate + UDP-N-acetyl-alpha-D-glucosamine(2-) <=> phosphate + UDP-N-acetyl-3-O-(1-carboxyvinyl)-D-glucosamine  (cytosol)
   Genes: 445972.6.peg.1001 or 445972.6.peg.3060

14. UDPgalactopyranose mutase, EC 5.4.99.9
   UDP-D-galactose(2-) => UDP-D-galacto-1,4-furanose  (cytosol)
   Genes: 445972.6.peg.1168 or 445972.6.peg.3799 or 445972.6.peg.807

Subsystem: Aminosugar metabolism